iSynCJ816-mmc12 (knicos/GEM-VIS): Galactolipids metabolism
Organism: Synechocystis sp. PCC 6803
27 reactions and 2 genes.

1. Phosphatidate phosphatase (n-C16 0), EC 3.1.3.4
   H2O + 1,2-dihexadecanoyl-sn-glycerol 3-phosphate → Orthophosphate + 1,2-Diacyl-sn-glycerol (dihexadecanoyl, n-C16_0)  (cytosol)
   Genes: sll0545

2. UDPgalactose 1,2-diacylglycerol 3-beta-D-galactosyltransferase (n-C16 0), EC 2.4.1.6
   UDP-alpha-D-galactose + 1,2-Diacyl-sn-glycerol (dihexadecanoyl, n-C16_0) → H+ + UDP + 1,2-Diacyl-3-beta-D-galactosyl-sn-glycerol (n-C16)  (cytosol)
   Genes: slr1508

3. digalactosyldiacylglycerol synthase (n-C16 0), EC 2.4.1.241
   UDP-alpha-D-galactose + 1,2-Diacyl-3-beta-D-galactosyl-sn-glycerol (n-C16) → UDP + Digalactosyl-diacylglycerol(n-C16)  (cytosol)
   Genes: slr1508

4. Phosphatidate phosphatase (n-C16 1), EC 3.1.3.4
   H2O + 1,2-dihexadec-9-enoyl-sn-glycerol 3-phosphate → Orthophosphate + 1,2-Diacyl-sn-glycerol (dihexadec-9-enoyl, n-C16_1)  (cytosol)
   Genes: sll0545

5. UDPgalactose 1,2-diacylglycerol 3-beta-D-galactosyltransferase (n-C16 1), EC 2.4.1.6
   UDP-alpha-D-galactose + 1,2-Diacyl-sn-glycerol (dihexadec-9-enoyl, n-C16_1) → H+ + UDP + 1,2-Diacyl-3-beta-D-galactosyl-sn-glycerol (n-C16_1)  (cytosol)
   Genes: slr1508

6. digalactosyldiacylglycerol synthase (n-C16 1), EC 2.4.1.241
   UDP-alpha-D-galactose + 1,2-Diacyl-3-beta-D-galactosyl-sn-glycerol (n-C16_1) → UDP + Digalactosyl-diacylglycerol(n-C16_1)  (cytosol)
   Genes: slr1508

7. Phosphatidate phosphatase (n-C18 0), EC 3.1.3.4
   H2O + 1,2-dioctadecanoyl-sn-glycerol 3-phosphate → Orthophosphate + 1,2-Diacyl-sn-glycerol (dioctadecanoyl, n-C18_0)  (cytosol)
   Genes: sll0545

8. UDPgalactose 1,2-diacylglycerol 3-beta-D-galactosyltransferase (n-C18 0), EC 2.4.1.6
   UDP-alpha-D-galactose + 1,2-Diacyl-sn-glycerol (dioctadecanoyl, n-C18_0) → H+ + UDP + 1,2-Diacyl-3-beta-D-galactosyl-sn-glycerol (n-C18_0)  (cytosol)
   Genes: slr1508

9. digalactosyldiacylglycerol synthase (n-C18 0), EC 2.4.1.241
   UDP-alpha-D-galactose + 1,2-Diacyl-3-beta-D-galactosyl-sn-glycerol (n-C18_0) → UDP + Digalactosyl-diacylglycerol(n-C18_0)  (cytosol)
   Genes: slr1508

10. Phosphatidate phosphatase (n-C18 1), EC 3.1.3.4
   H2O + 1,2-dioctadec-11-enoyl-sn-glycerol 3-phosphate → Orthophosphate + 1,2-Diacyl-sn-glycerol (dioctadec-11-enoyl, n-C18_1)  (cytosol)
   Genes: sll0545

11. UDPgalactose 1,2-diacylglycerol 3-beta-D-galactosyltransferase (n-C18 1), EC 2.4.1.6
   UDP-alpha-D-galactose + 1,2-Diacyl-sn-glycerol (dioctadec-11-enoyl, n-C18_1) → H+ + UDP + 1,2-Diacyl-3-beta-D-galactosyl-sn-glycerol (n-C18_1)  (cytosol)
   Genes: slr1508

12. digalactosyldiacylglycerol synthase (n-C18 1), EC 2.4.1.241
   UDP-alpha-D-galactose + 1,2-Diacyl-3-beta-D-galactosyl-sn-glycerol (n-C18_1) → UDP + Digalactosyl-diacylglycerol(n-C18_1)  (cytosol)
   Genes: slr1508

13. Phosphatidate phosphatase (n-C18 1), EC 3.1.3.4
   H2O + 1,2-dioctadec-9-enoyl-sn-glycerol 3-phosphate → Orthophosphate + 1,2-Diacyl-sn-glycerol (dioctadec-9-enoyl, n-C18_1)  (cytosol)
   Genes: sll0545

14. UDPgalactose 1,2-diacylglycerol 3-beta-D-galactosyltransferase (n-C18 1), EC 2.4.1.6
   UDP-alpha-D-galactose + 1,2-Diacyl-sn-glycerol (dioctadec-9-enoyl, n-C18_1) → H+ + UDP + 1,2-Diacyl-3-beta-D-galactosyl-sn-glycerol (n-C18_1)  (cytosol)
   Genes: slr1508

15. digalactosyldiacylglycerol synthase (n-C18 1), EC 2.4.1.241
   UDP-alpha-D-galactose + 1,2-Diacyl-3-beta-D-galactosyl-sn-glycerol (n-C18_1) → UDP + Digalactosyl-diacylglycerol(n-C18_1)  (cytosol)
   Genes: slr1508

16. Phosphatidate phosphatase (n-C18 2), EC 3.1.3.4
   H2O + 1,2-dioctadec-9-12-dienoyl-sn-glycerol 3-phosphate → Orthophosphate + 1,2-Diacyl-sn-glycerol (dioctadec-9-12-dienoyl, n-C18_2)  (cytosol)
   Genes: sll0545

17. UDPgalactose 1,2-diacylglycerol 3-beta-D-galactosyltransferase (n-C18 2), EC 2.4.1.6
   UDP-alpha-D-galactose + 1,2-Diacyl-sn-glycerol (dioctadec-9-12-dienoyl, n-C18_2) → H+ + UDP + 1,2-Diacyl-3-beta-D-galactosyl-sn-glycerol (n-C18_2)  (cytosol)
   Genes: slr1508

18. digalactosyldiacylglycerol synthase (n-C18 2), EC 2.4.1.241
   UDP-alpha-D-galactose + 1,2-Diacyl-3-beta-D-galactosyl-sn-glycerol (n-C18_2) → UDP + Digalactosyl-diacylglycerol(n-C18_2)  (cytosol)
   Genes: slr1508

19. Phosphatidate phosphatase (n-C18 3), EC 3.1.3.4
   H2O + 1,2-dioctadec-6-9-12-trienoyl-sn-glycerol 3-phosphate → Orthophosphate + 1,2-Diacyl-sn-glycerol (dioctadec-6-9-12-trienoyl, n-C18_3)  (cytosol)
   Genes: sll0545

20. UDPgalactose 1,2-diacylglycerol 3-beta-D-galactosyltransferase (n-C18 3), EC 2.4.1.6
   UDP-alpha-D-galactose + 1,2-Diacyl-sn-glycerol (dioctadec-6-9-12-trienoyl, n-C18_3) → H+ + UDP + 1,2-Diacyl-3-beta-D-galactosyl-sn-glycerol (n-C18_3)  (cytosol)
   Genes: slr1508

21. digalactosyldiacylglycerol synthase (n-C18 3), EC 2.4.1.241
   UDP-alpha-D-galactose + 1,2-Diacyl-3-beta-D-galactosyl-sn-glycerol (n-C18_3) → UDP + Digalactosyl-diacylglycerol(n-C18_3)  (cytosol)
   Genes: slr1508

22. Phosphatidate phosphatase (n-C18 3), EC 3.1.3.4
   H2O + 1,2-dioctadec-9-12-15-trienoyl-sn-glycerol 3-phosphate → Orthophosphate + 1,2-Diacyl-sn-glycerol (dioctadec-9-12-15-trienoyl, n-C18_3)  (cytosol)
   Genes: sll0545

23. UDPgalactose 1,2-diacylglycerol 3-beta-D-galactosyltransferase (n-C18 3), EC 2.4.1.6
   UDP-alpha-D-galactose + 1,2-Diacyl-sn-glycerol (dioctadec-9-12-15-trienoyl, n-C18_3) → H+ + UDP + 1,2-Diacyl-3-beta-D-galactosyl-sn-glycerol (n-C18_3)  (cytosol)
   Genes: slr1508

24. digalactosyldiacylglycerol synthase (n-C18 3), EC 2.4.1.241
   UDP-alpha-D-galactose + 1,2-Diacyl-3-beta-D-galactosyl-sn-glycerol (n-C18_3) → UDP + Digalactosyl-diacylglycerol(n-C18_3)  (cytosol)
   Genes: slr1508

25. Phosphatidate phosphatase (n-C18 4), EC 3.1.3.4
   H2O + 1,2-dioctadec-6-9-12-15-tetraenoyl-sn-glycerol 3-phosphate → Orthophosphate + 1,2-Diacyl-sn-glycerol (dioctadec-6-9-12-15-tetraenoyl, n-C18_4)  (cytosol)
   Genes: sll0545

26. UDPgalactose 1,2-diacylglycerol 3-beta-D-galactosyltransferase (n-C18 4), EC 2.4.1.6
   UDP-alpha-D-galactose + 1,2-Diacyl-sn-glycerol (dioctadec-6-9-12-15-tetraenoyl, n-C18_4) → H+ + UDP + 1,2-Diacyl-3-beta-D-galactosyl-sn-glycerol (n-C18_4)  (cytosol)
   Genes: slr1508

27. digalactosyldiacylglycerol synthase (n-C18 4), EC 2.4.1.241
   UDP-alpha-D-galactose + 1,2-Diacyl-3-beta-D-galactosyl-sn-glycerol (n-C18_4) → UDP + Digalactosyl-diacylglycerol(n-C18_4)  (cytosol)
   Genes: slr1508

Genes: slr1508, sll0545